Inositol phosphate metabolism in an organism or community that the file does not name
Subsystem of allOutput (diCenzo-GC/S_meliloti_pSymA_swapping), a genome-scale metabolic model of an organism or community that the file does not name. It holds 6 reactions and 7 genes.
The model file names no subsystems; reactions are grouped by the subsystem or pathway that their identifiers have in BiGG, VMH, KEGG or MetaCyc, so a group may be only a fragment of its pathway.

- DKHP <-> Glycerone-phosphate + 3-Oxopropanoate in the cytosol. 5-Dehydro-2-deoxy-D-glyconate-6-phosphate (EC 4.1.2.29), encoded by unknown gene.
- H2O + Inositol 1-phosphate -> H+ + Phosphate + L-Inositol in the cytosol. myo-Inositol 1-phosphate phosphahydrolase (EC 3.1.3.25), encoded by Annotation_Ak83.CDS.13641 or Annotation_Ak83.CDS.9297 or Annotation_Ak83.CDS.9489 or Annotation_Ak83.CDS.2120.
- H2O + Inositol 4-phosphate -> H+ + Phosphate + L-Inositol in the cytosol. myo-Inositol 4-phosphate phosphahydrolase (EC 3.1.3.25), encoded by Annotation_Ak83.CDS.13641 or Annotation_Ak83.CDS.9297 or Annotation_Ak83.CDS.9489 or Annotation_Ak83.CDS.2120.
- 2-Inosose -> H2O + DKDI in the cytosol. 2,4,6/3,5-Pentahydroxycyclohexanone hydro-lyase (EC 4.2.1.44), encoded by Annotation_Ak83.CDS.14491.
- H2O + DKDI -> H+ + 5-Deoxy glucuronic acid in the cytosol. rxn12147 (EC 3.7.1.-, 3.7.1.22), encoded by Annotation_Ak83.CDS.14492.
- 5-Deoxy glucuronic acid <-> DKH in the cytosol. rxn12146 (EC 5.3.1.-), encoded by Annotation_Ak83.CDS.14490.